Cardiolipin Biosynthesis CL(20:3(11Z,14Z,17Z)/20:5(5Z,8Z,11Z,14Z,17Z)/20:2(11Z,14Z)/16:0) (SMP0251790)

Organism: Homo sapiens
Category: Metabolite Pathway / Metabolic

Summary
Cardiolipin (CL) is an important component of the inner mitochondrial membrane where it constitutes about 20% of the total lipid composition. It is essential for the optimal function of numerous enzymes that are involved in mitochondrial energy metabolism (Wikipedia). Cardiolipin biosynthesis occurs mainly in the mitochondria, but there also exists an alternative synthesis route for CDP-diacylglycerol that takes place in the endoplasmic reticulum. This second route may supplement this pathway. All membrane-localized enzymes are coloured dark green in the image. First, dihydroxyacetone phosphate (or glycerone phosphate) from glycolysis is used by the cytosolic enzyme glycerol-3-phosphate dehydrogenase [NAD(+)] to synthesize sn-glycerol 3-phosphate. Second, the mitochondrial outer membrane enzyme glycerol-3-phosphate acyltransferase esterifies an acyl-group to the sn-1 position of sn-glycerol 3-phosphate to form 1-acyl-sn-glycerol 3-phosphate (lysophosphatidic acid or LPA). Third, the enzyme 1-acyl-sn-glycerol-3-phosphate acyltransferase converts LPA into phosphatidic acid (PA or 1,2-diacyl-sn-glycerol 3-phosphate) by esterifying an acyl-group to the sn-2 position of the glycerol backbone. PA is then transferred to the inner mitochondrial membrane to continue cardiolipin synthesis. Fourth, magnesium-dependent phosphatidate cytidylyltransferase catalyzes the conversion of PA into CDP-diacylglycerol. Fifth, CDP-diacylglycerol--glycerol-3-phosphate 3-phosphatidyltransferase synthesizes phosphatidylglycerophosphate (PGP). Sixth, phosphatidylglycerophosphatase and protein-tyrosine phosphatase dephosphorylates PGP to form phosphatidylglycerol (PG). Last, cardiolipin synthase catalyzes the synthesis of cardiolipin by transferring a phosphatidyl group from a second CDP-diacylglycerol to PG. It requires a divalent metal cation cofactor.

Proteins
Glycerol-3-phosphate dehydrogenase [NAD(+)], cytoplasmic (GPD1, P21695); 1-Acyl-sn-glycerol-3-phosphate acyltransferase epsilon (AGPAT5, Q9NUQ2); Phosphatidate cytidylyltransferase 2 (CDS2, O95674); CDP-diacylglycerol--glycerol-3-phosphate 3-phosphatidyltransferase, mitochondrial (PGS1, Q32NB8); Phosphatidylglycerophosphatase and protein-tyrosine phosphatase 1 (PTPMT1, Q8WUK0); Cardiolipin synthase (CRLS1, Q9UJA2); Glycerol-3-phosphate acyltransferase

Genes in the diagram
GPAM

Metabolites
Coenzyme A; Cytidine monophosphate; Cytidine triphosphate; Dihydroxyacetone phosphate; Eicosapentaenoyl-CoA; Eicosatrienoyl-CoA; Glycerol 3-phosphate; Hydrogen Ion; NAD; NADH; PG(16:0/16:0); Phosphate; Pyrophosphate; Water

Reactions among these elements
1. Dihydroxyacetone phosphate + NADH => Glycerol 3-phosphate + NAD; catalysed by Glycerol-3-phosphate dehydrogenase [NAD(+)], cytoplasmic (GPD1)

References
PMID 16678169, PMID 21173190, PMID 22409430, PMID 18238778, PMID 16460752, PMID 24549054, PMID 7772607, PMID 14702039, PMID 17974005